One subsystem of SRR9205944.asm1 (Gibbons-Lab/2021_microbiome_course_data), a genome-scale metabolic model of an organism or community that the file does not name: 4 reactions and 4 genes.
The model file names no subsystems; reactions are grouped by the subsystem or pathway that their identifiers have in BiGG, VMH, KEGG or MetaCyc, so a group may be only a fragment of its pathway.

reaction | equation | compartment | EC | gene rule | PMID
Malic enzyme (NAD) | L-Malate + NAD+ -> CO2 + NADH + Pyruvate | cytosol | 1.1.1.38, 1.1.1.39 | k141_131_8 | -
Malic enzyme (NADP) | L-Malate + NADP+ -> CO2 + NADPH + Pyruvate | cytosol | 1.1.1.40 | k141_131_8 | -
Inorganic diphosphatase | H2O + Diphosphate -> H+ + 2 Phosphate | cytosol | 3.6.1.1 | k141_118_2 or k141_96_75 | -
Phosphoenolpyruvate carboxykinase | ATP + Oxaloacetate -> ADP + CO2 + Phosphoenolpyruvate | cytosol | 4.1.1.49 | k141_89_31 | -

Subsystem: Anaplerotic Reactions